EMBL GEMs Butyricicoccus pullicaecorum 1 2: NAD Metabolism
Organism: Butyricicoccus pullicaecorum 1 2
4 reactions and 2 genes.
The model file names no subsystems; reactions are grouped by the subsystem or pathway that their identifiers have in BiGG, VMH, KEGG or MetaCyc, so a group may be only a fragment of its pathway.

1. Nicotinate-mononucleotide adenylyltransferase, EC 6.3.5.1
   ATP + Deamino-NAD+ + L-Glutamine + H2O -> AMP + L-Glutamate + H+ + NAD+ + Diphosphate  (cytosol)
   Genes: WP_016148831.1

2. Purine nucleoside phosphorylase, EC 2.4.2.1
   Phosphate + N Ribosylnicotinamide C11H15N2O5 <-> H+ + Nicotinamide + Alpha-D-Ribose 1-phosphate  (cytosol)
   Genes: WP_016147658.1

3. Nucleotide phosphatase, EC 2.4.2.1
   H+ + Nicotinate + Alpha-D-Ribose 1-phosphate -> Phosphate + Nicotinate D-ribonucleoside  (cytosol)
   Genes: WP_016147658.1

4. Nicotinate D-ribonucleotide synthase (ATP), EC 2.7.1.173
   ATP + Nicotinate D-ribonucleoside -> ADP + H+ + Nicotinate D-ribonucleotide  (cytosol)

Genes: WP_016148831.1, WP_016147658.1